enterobactin biosynthesis in an organism or community that the file does not name
Subsystem of bin_169 (David-Lee86/min-com-choc), a genome-scale metabolic model of an organism or community that the file does not name. It holds 8 reactions and 3 genes.

1. holo-[acyl-carrier-protein] synthase (ENTDB-RXN)
   an apo-[EntB aryl-carrier protein] + CoA -> a holo-[EntB aryl-carrier protein] + adenosine 3',5'-bisphosphate + H+  (cytosol)
   Genes: (bin_169_contig65_5888_6604_-) or (bin_169_contig57_93614_93994_+) or (bin_169_contig78_43247_43861_-)

2. RXN0-6442
   (2,3-dihydroxybenzoyl)adenylate + a holo-[EntB aryl-carrier protein] -> a 2,3-dihydroxybenzoyl-[EntB aryl-carrier protein] + AMP + H+  (cytosol)

3. RXN-15891
   a 2,3-dihydroxybenzoyl-[EntB aryl-carrier protein] + a seryl-[EntF L-seryl-carrier protein] -> a holo-[EntB aryl-carrier protein] + an N-(2,3-dihydroxybenzoyl)-seryl-[EntF L-seryl-carrier protein] + H+  (cytosol)

4. enterochelin synthase (ENTG-RXN)
   3 an N-(2,3-dihydroxybenzoyl)-seryl-[EntF L-seryl-carrier protein] -> enterobactin + 3 a holo-[EntF L-seryl-carrier protein]  (cytosol)

5. RXN-15890
   a holo-[EntF L-seryl-carrier protein] + (L-seryl)adenylate -> a seryl-[EntF L-seryl-carrier protein] + AMP + H+  (cytosol)

6. holo-[acyl-carrier-protein] synthase (RXN-15889)
   an apo-[EntF L-seryl-carrier protein] + CoA -> a holo-[EntF L-seryl-carrier protein] + adenosine 3',5'-bisphosphate + H+  (cytosol)
   Genes: (bin_169_contig65_5888_6604_-) or (bin_169_contig57_93614_93994_+) or (bin_169_contig78_43247_43861_-)

7. rxn00418 (ENTF-RXN)
   L-serine + ATP + H+ -> (L-seryl)adenylate + diphosphate  (cytosol)

8. ATP:2,3-dihydroxybenzoate adenylyltransferase (DHBAMPLIG-RXN)
   ATP + 2,3-dihydroxybenzoate + H+ -> (2,3-dihydroxybenzoyl)adenylate + diphosphate  (cytosol)

Genes: bin_169_contig65_5888_6604_-, bin_169_contig57_93614_93994_+, bin_169_contig78_43247_43861_-